One subsystem of AGORA2 Enterococcus faecalis TX2141, a genome-scale metabolic model of Enterococcus faecalis TX2141, version 2.01: 6 reactions and 8 genes.

- L-cysteinylglycine + Water → L-cysteine + Glycine in the cytosol. Alanyl Aminopeptidase (Cys-Gly) (EC 3.4.11.1, 3.4.11.2, 3.4.11.23, 3.4.13.-, 3.4.13.18), encoded by HMPREF9495_RS04245 or HMPREF9495_RS12385.
- ATP + L-cysteine + L-glutamate → ADP + gamma-L-Glutamyl-L-cysteine + proton + hydrogenphosphate in the cytosol. Gamma-Glutamylcysteine Synthetase (EC 6.3.2.2), encoded by HMPREF9495_RS07130.
- ATP + gamma-L-Glutamyl-L-cysteine + Glycine → ADP + Reduced glutathione + proton + hydrogenphosphate in the cytosol. Glutathione Synthetase (EC 6.3.2.3), encoded by HMPREF9495_RS07130.
- Coenzyme A + Reduced glutathione + Nicotinamide adenine dinucleotide phosphate ⇌ CoA-glutathione + Nicotinamide adenine dinucleotide phosphate - reduced in the cytosol. glutathione:NADP+ oxidoreductase (CoA-acylating), encoded by WP_002410928.1 or HMPREF9495_RS05110.
- 2 Reduced glutathione + Nicotinamide adenine dinucleotide phosphate ⇌ Oxidized glutathione + proton + Nicotinamide adenine dinucleotide phosphate - reduced in the cytosol. glutathione disulfide reductase (EC 1.8.1.7), encoded by HMPREF9495_RS13660.
- N1,N8-Bis(glutathionyl)spermidine + Hydroperoxide ⇌ Water + ROH + Trypanothione disulfide in the cytosol. trypanothione:hydroperoxide oxidoreductase, encoded by WP_002401676.1 or WP_002362506.1.

Subsystem: Glutathione metabolism